AGORA2 Faecalibacterium prausnitzii L2 6: Propanoate metabolism
Organism: Faecalibacterium prausnitzii L2 6
3 reactions and 3 genes.

1. 2-Oxobutanoate formate lyase, EC 2.3.1.54
   2-Oxobutanoate + CoA -> Formate + Propanoyl-CoA  (cytosol)
   Genes: 718252.3.peg.673

2. Phosphate acetyltransferase, EC 2.3.1.8
   phosphate + Propanoyl-CoA -> CoA + Propanoyl phosphate  (cytosol)
   Genes: 718252.3.peg.1521

3. Propionate kinase, EC 2.7.2.1
   ADP + Propanoyl phosphate <-> ATP + Propionate  (cytosol)
   Genes: 718252.3.peg.2821